Propanoate metabolism in Yersinia pestis A1122
Subsystem of Path2Models BMID000000140738, a genome-scale metabolic model of Yersinia pestis A1122. It holds 18 reactions and 16 genes.
The model assigns no subsystems; reactions are grouped by the KEGG pathway of their KEGG reaction, so a group may be only a fragment of its pathway. Arrows are two-way because the pipeline did not curate directions.

1. 3-Hydroxypropionyl-CoA hydro-lyase, EC 4.2.1.116, 4.2.1.17
   H2O + acryloyl-CoA(4-) <-> 3-hydroxypropanoyl-CoA(4-)  (intracellular)
   Genes: A1122_07015 or A1122_12310
   KEGG R03045

2. glycerone-phosphate phosphate-lyase (methylglyoxal-forming), EC 4.2.3.3
   methylglyoxal + phosphate <-> glycerone phosphate  (intracellular)
   Genes: A1122_18725
   KEGG R01016

3. Acetyl-CoA:carbon-dioxide ligase (ADP-forming), EC 6.4.1.2
   H(+) + malonyl-CoA(5-) + ADP + phosphate <-> acetyl-CoA(4-) + ATP + bicarbonate  (intracellular)
   Genes: A1122_07715 or A1122_07720 or A1122_12195 or A1122_20720
   KEGG R00742

4. 3-Oxopropanoate:NAD+ oxidoreductase (decarboxylating, CoA-acetylating), EC 1.2.1.-, 1.2.1.18, 1.2.1.27
   CoA + 3-oxopropanoate + NAD(+) <-> NADH(2-) + CO(2) + acetyl-CoA(4-)  (intracellular)
   Genes: A1122_13230
   KEGG R00705

5. 3-Oxopropanoate:NADP+ oxidoreductase (decarboxylating, CoA-acetylating), EC 1.2.1.-, 1.2.1.18
   CO(2) + acetyl-CoA(4-) + NADPH <-> CoA + 3-oxopropanoate + NADP(+)  (intracellular)
   Genes: A1122_13230
   KEGG R00706

6. beta-alanine:2-oxoglutarate aminotransferase, EC 2.6.1.19, 2.6.1.55
   3-oxopropanoate + L-glutamate <-> beta-alanine zwitterion + 2-oxoglutarate  (intracellular)
   Genes: A1122_11505
   KEGG R00908

7. L-Alanine:3-oxopropanoate aminotransferase, EC 2.6.1.18
   3-oxopropanoate + L-alanine zwitterion <-> beta-alanine zwitterion + pyruvate  (intracellular)
   Genes: A1122_11505
   KEGG R00907

8. 3-oxopropanoate:NADP+ oxidoreductase (CoA-malonylating), EC 1.2.1.-, 1.2.1.18, 1.2.1.75
   H(+) + malonyl-CoA(5-) + NADPH <-> CoA + 3-oxopropanoate + NADP(+)  (intracellular)
   Genes: A1122_13230
   KEGG R00740

9. (S)-Methylmalonate semialdehyde:NAD+ oxidoreductase (CoA-propanoylating), EC 1.2.1.27
   CoA + NAD(+) + (S)-methylmalonate semialdehyde <-> NADH(2-) + CO(2) + propionyl-CoA(4-)  (intracellular)
   Genes: A1122_13230
   KEGG R00935

10. 3-Oxopropanoate:NAD+ oxidoreductase (decarboxylating, CoA-acetylating), EC 1.2.1.18
   H(+) + NADH(2-) + (R)-methylmalonyl-CoA(5-) <-> CoA + NAD(+) + (S)-methylmalonate semialdehyde  (intracellular)
   Genes: A1122_13230
   KEGG R03381

11. propanoyl-CoA:phosphate propanoyltransferase, EC 2.3.1.8, 2.3.1.n10
   CoA + propanoyl phosphate <-> propionyl-CoA(4-) + phosphate  (intracellular)
   Genes: A1122_13285
   KEGG R00921

12. propanoyl-CoA:formate C-propanoyltransferase, EC 2.3.1.54
   formate + propionyl-CoA(4-) <-> CoA + 2-oxobutanoate  (intracellular)
   Genes: A1122_19040
   KEGG R06987

13. Propionyladenylate:CoA propionyltransferase, EC 6.2.1.1, 6.2.1.17
   H(+) + AMP + propionyl-CoA(4-) <-> CoA + propanoyl-AMP(1-)  (intracellular)
   Genes: A1122_03880
   KEGG R00926

14. ATP:propanoate adenylyltransferase, EC 2.8.3.1, 6.2.1.1, 6.2.1.17
   H(+) + ATP + propionate <-> diphosphate(3-) + propanoyl-AMP(1-)  (intracellular)
   Genes: A1122_03880
   KEGG R01354

15. (2S,3R)-3-Hydroxybutane-1,2,3-tricarboxylate hydro-lyase, EC 4.2.1.99
   (2S,3R)-3-hydroxybutane-1,2,3-tricarboxylate <-> (Z)-but-2-ene-1,2,3-tricarboxylate + H2O  (intracellular)
   Genes: A1122_08830
   KEGG R04425

16. ATP:propanoate phosphotransferase, EC 2.7.2.1, 2.7.2.15
   ATP + propionate <-> propanoyl phosphate + ADP  (intracellular)
   Genes: A1122_13290
   KEGG R01353

17. Succinate:CoA ligase (ADP-forming), EC 6.2.1.4, 6.2.1.5
   ADP + phosphate + succinyl-CoA(5-) <-> CoA + succinate(2-) + ATP  (intracellular)
   Genes: A1122_19430 or A1122_19435
   KEGG R00405

18. Succinate:CoA ligase (GDP-forming), EC 6.2.1.4
   H(+) + CoA + succinate(2-) + GTP <-> GDP(2-) + phosphate + succinyl-CoA(5-)  (intracellular)
   Genes: A1122_19430 or A1122_19435
   KEGG R00432